Lysine metabolism in Burkholderia gladioli
Subsystem of Burkholderia.gladioli_8_model (LanCong07/maize), a genome-scale metabolic model of Burkholderia gladioli. It holds 10 reactions and 3 genes.
The model file names no subsystems; reactions are grouped by the subsystem or pathway that their identifiers have in BiGG, VMH, KEGG or MetaCyc, so a group may be only a fragment of its pathway.

reaction | equation | compartment | EC | gene rule | PMID
L-aminoadipate-semialdehyde dehydrogenase (NADH) | L 2 Aminoadipate 6 semialdehyde + H2O + NAD+ => L 2 Aminoadipate + 2 H+ + NADH | cytosol | 1.2.1.31 | bin1_SPAdes_re_assembly_contigs_fa_102 | -
2 aminoadipate transaminase | 2 Oxoadipate + L-Glutamate <=> L 2 Aminoadipate + 2-Oxoglutarate | cytosol | 2.6.1.39 | - | -
5-aminopentanoate:2-oxoglutarate aminotransferase | 5-Aminopentanoate + 2-Oxoglutarate <=> L-Glutamate + 5-Oxopentanoate | cytosol | 2.6.1.48 | - | -
Glutarate-semialdehyde:NAD+ oxidoreductase | H2O + NAD+ + 5-Oxopentanoate <=> Glutarate + 2 H+ + NADH | cytosol | 1.2.1.20 | bin1_SPAdes_re_assembly_contigs_fa_99 | -
Glutaryl-CoA synthetase | ATP + CoA + Glutarate => ADP + Glutaryl-CoA mitochondria + Phosphate | cytosol | 6.2.1.6 | - | -
Glutaryl CoAdihydrolipoamide S succinyltransferase | S-Glutaryldihydrolipoamide + CoA <=> Dihydrolipoamide + Glutaryl-CoA mitochondria | cytosol | 2.3.1.61 | bin1_SPAdes_re_assembly_contigs_fa_148 | -
Glutaryl-CoA dehydrogenase (citosol) | FAD + Glutaryl-CoA mitochondria + H+ => Crotonoyl-CoA + CO2 + FADH2 | cytosol | 1.3.8.6, 1.3.99.7 | - | -
Lysine oxygenase | L-Lysine + O2 => 5-Aminopentanamide + CO2 + H2O + H+ | cytosol | 1.13.12.2 | - | -
5 aminopentanamide amidohydrolase | 5-Aminopentanamide + H2O + H+ => 5-Aminopentanoate + Ammonium | cytosol | - | - | -
Lysine racemase | L-Lysine <=> D-Lysine | cytosol | 5.1.1.5, 5.1.1.9 | - | -